One subsystem of 46228.9 (emmamglass/ProbioticsAndWomensHealth), a genome-scale metabolic model of [Ruminococcus] lactaris: 5 reactions and 5 genes.
The model file names no subsystems; reactions are grouped by the subsystem or pathway that their identifiers have in BiGG, VMH, KEGG or MetaCyc, so a group may be only a fragment of its pathway.
Identifiers like rum:CK1_23480 are KEGG genes, often of other species, which seem to stand in for this genome's matching genes.

1. D-Mannonate:NAD+ 5-oxidoreductase, EC 1.1.1.57
   D-Mannonate + NAD ⇌ D-Fructuronate + NADH + H+  (cytosol)
   Genes: rum:CK1_23480

2. 2,5-dioxopentanoate:NADP+ 5-oxidoreductase, EC 1.2.1.26, 1.2.1.3
   2,5-Dioxopentanoate + H2O + NADP ⇌ NADPH + 2-Oxoglutarate + 2 H+  (cytosol)
   Genes: aarg:Aargi30884_10040

3. 2-Dehydro-3-deoxy-D-gluconate:NAD+ 5-oxidoreductase, EC 1.1.1.125, 1.1.1.127
   2-keto-3-deoxygluconate + NAD ⇌ 2,5-Diketo-3-deoxy-D-gluconate + NADH + H+  (cytosol)
   Genes: tfr:BR63_10110

4. D-Altronate:NAD+ 3-oxidoreductase, EC 1.1.1.58
   D-Altronate + NAD ⇌ D-Tagaturonate + NADH + H+  (cytosol)
   Genes: sbu:SpiBuddy_3010

5. D-xylose:NADP+ 1-oxidoreductase, EC 1.1.1.179
   beta-D-Xylose + NADP ⇌ D-Xylonolactone + NADPH + H+  (cytosol)
   Genes: ppol:X809_04420

Subsystem: Pentose and glucuronate interconversions